Photobacterium profundum SS9 SEED model (ModelSEED/ProjectNotebooks): TCA Cycle
Organism: Photobacterium profundum SS9
14 reactions and 15 genes.

reaction | equation | compartment | EC | gene rule | PMID
(S)-malate:NAD+ oxidoreductase | NAD + L-Malate <-> NADH + Oxaloacetate + H+ | cytosol | 1.1.1.37 | peg.2615 | -
Citrate oxaloacetate-lyase ((pro-3S)-CH2COO- -> acetyl-CoA) | H2O + Acetyl-CoA + Oxaloacetate -> CoA + H+ + Citrate | cytosol | 2.3.3.1 | peg.3280 | -
citrate hydro-lyase | Citrate <-> Isocitrate | cytosol | 4.2.1.3 | peg.5407 | -
Isocitrate:NADP+ oxidoreductase (decarboxylating) | NADP + Isocitrate <-> NADPH + H+ + Oxalosuccinate | cytosol | 1.1.1.42 | peg.3388 | -
Oxalosuccinate:NADP+ oxidoreductase (decarboxylating) | H+ + Oxalosuccinate -> CO2 + 2-Oxoglutarate | cytosol | 1.1.1.42 | peg.3388 | -
2-Oxoglutarate:Thiamin diphosphate 2-oxidoreductase(decarboxylating | 2-Oxoglutarate + TPP + H+ -> CO2 + 3-Carboxy-1-hydroxypropyl-ThPP | cytosol | 1.2.4.2 | peg.3285 | -
3-Carboxy-1-hydroxypropyl-ThPP:lipoamde | Lipoamide + 3-Carboxy-1-hydroxypropyl-ThPP <-> TPP + S-Succinyldihydrolipoamide | cytosol | 1.2.4.2 | peg.3285 | -
succinyl-CoA:enzyme N6-(dihydrolipoyl)lysine S-succinyltransferase | Succinyl-CoA + Dihydrolipoamide <-> CoA + S-Succinyldihydrolipoamide | cytosol | 2.3.1.61 | peg.3286 | -
isocitrate hydro-lyase | Isocitrate <-> H2O + cis-Aconitate | cytosol | 4.2.1.3 | peg.5407 | -
citrate hydro-lyase | Citrate <-> H2O + cis-Aconitate | cytosol | 4.2.1.3 | peg.5407 | -
Citrate oxaloacetate-lyase ((pro-3S)-CH2COO- -->acetate) | Citrate <-> Acetate + Oxaloacetate | cytosol | 4.1.3.6 | peg.4549 and peg.4550 | -
(S)-Malate hydro-lyase | L-Malate <-> H2O + Fumarate | cytosol | 4.2.1.2 | (peg.425) or (peg.4678) | -
Succinate:CoA ligase (ADP-forming) | ATP + CoA + Succinate <-> ADP + Phosphate + Succinyl-CoA | cytosol | 6.2.1.5 | peg.3287 and peg.3288 | -
Dihydrolipoamide:NAD+ oxidoreductase | NAD + Dihydrolipoamide <-> NADH + H+ + Lipoamide | cytosol | 1.8.1.4 | (peg.2495) or (peg.4382) or (peg.5410) | -

Genes: peg.3388, peg.5407, peg.2615, peg.425, peg.4678, peg.3280, peg.3287, peg.3288, peg.4549, peg.4550, peg.2495, peg.4382, peg.5410, peg.3286, peg.3285